Purine metabolism - Arthrobacter sp. OVS8
KEGG pathway arto00230
Organism: Arthrobacter sp. OVS8 (Prokaryotes > Bacteria > Bacillati > Actinomycetota)
Derived from the reference map by orthology, which does not show that the pathway is active here.
Only part of this genome's gene assignments is listed here.
Class: Metabolism > Nucleotide metabolism

Reactions
5'-Phosphoribosylglycinamide => 5'-Phosphoribosyl-N-formylglycinamide. 10-Formyltetrahydrofolate + 5'-Phosphoribosylglycinamide <=> Tetrahydrofolate + 5'-Phosphoribosyl-N-formylglycinamide (R04325, EC 2.1.2.2). Catalysed by phosphoribosylglycinamide formyltransferase 1: purN (PJ267_08640).
5-Hydroxyisourate => 5-Hydroxy-2-oxo-4-ureido-2,5-dihydro-1H-imidazole-5-carboxylate. 5-Hydroxyisourate + H2O <=> 5-Hydroxy-2-oxo-4-ureido-2,5-dihydro-1H-imidazole-5-carboxylate (R06601, EC 3.5.2.17). Catalysed by 5-hydroxyisourate hydrolase: uraH (PJ267_16725).
ADP => dADP. dADP + Thioredoxin disulfide + H2O <=> Thioredoxin + ADP (R02017, EC 1.17.4.1). Catalysed by ribonucleoside-diphosphate reductase alpha chain: nrdE (PJ267_02120); ribonucleoside-diphosphate reductase beta chain: nrdF (PJ267_02125).
GDP => dGDP. dGDP + Thioredoxin disulfide + H2O <=> GDP + Thioredoxin (R02019, EC 1.17.4.1). Catalysed by ribonucleoside-diphosphate reductase alpha chain: nrdE; ribonucleoside-diphosphate reductase beta chain: nrdF.
